palmitate biosynthesis I (type I fatty acid synthase) in an organism or community that the file does not name
Subsystem of ecoli_k12_genome (kshitijtandon/fisabio-gapseq-workshop), a genome-scale metabolic model of an organism or community that the file does not name. It holds 40 reactions and 13 genes.

1. Butyryl-[acyl-carrier protein]:malonyl-CoA C-acyltransferase(decarboxylating, oxoacyl- and enoyl-reducing) (rxn05322_c0), EC 1.3.1.9
   H+ + NADH + But-2-enoyl-[acyl-carrier protein] -> NAD + Butyryl-ACP  (cytosol)
   Genes: NP_414579.4 or NP_415804.1 or NP_416216.5 or NP_416319.1

2. butyryl-[acyl-carrier protein]:malonyl-[acyl-carrier-protein] C-acyltransferase (decarboxylating) (rxn05346_c0), EC 2.3.1.180
   H+ + Butyryl-ACP + Malonyl-acyl-carrierprotein- -> CO2 + 3-Oxohexanoyl-[acp] + ACP  (cytosol)
   Genes: NP_414579.4 or NP_415609.1 or NP_415613.1 or NP_416216.5 or NP_416319.1 or NP_416826.1

3. (3R)-3-Hydroxyhexanoyl-[acyl-carrier-protein]:NADP+ oxidoreductase (rxn05337_c0), EC 1.1.1.100
   NADP + D-3-Hydroxyhexanoyl-[acp] <-> H+ + NADPH + 3-Oxohexanoyl-[acp]  (cytosol)
   Genes: NP_414579.4 or NP_415611.1 or NP_416216.5 or NP_416319.1

4. acetyl-CoA:[acyl-carrier-protein] S-acetyltransferase (rxn05349_c0), EC 2.3.1.180
   Acetyl-CoA + ACP <-> CoA + Acetyl-ACP  (cytosol)
   Genes: NP_414579.4 or NP_415609.1 or NP_416216.5 or NP_416319.1

5. Acyl-[acyl-carrier-protein]:malonyl-[acyl-carrier-protein] C-acyltransferase (decarboxylating) (rxn05347_c0), EC 2.3.1.180
   H+ + Malonyl-acyl-carrierprotein- + Acetyl-ACP -> CO2 + Acetoacetyl-ACP + ACP  (cytosol)
   Genes: NP_414579.4 or NP_415609.1 or NP_415613.1 or NP_416216.5 or NP_416319.1 or NP_416826.1

6. (3R)-3-Hydroxybutanoyl-[acyl-carrier protein]:NADP+ oxidoreductase (rxn05339_c0), EC 1.1.1.100
   NADP + (R)-3-Hydroxybutanoyl-[acyl-carrier protein] <-> H+ + NADPH + Acetoacetyl-ACP  (cytosol)
   Genes: NP_414579.4 or NP_415611.1 or NP_416216.5 or NP_416319.1

7. Malonyl-CoA:[acyl-carrier-protein] S-malonyltransferase (rxn05465_c0), EC 2.3.1.39
   Malonyl-CoA + ACP -> CoA + Malonyl-acyl-carrierprotein-  (cytosol)
   Genes: NP_414579.4 or NP_415610.1 or NP_416216.5 or NP_416319.1

8. Octanoyl-[acyl-carrier protein]:malonyl-[acyl-carrier-protein] C-acyltransferase (decarboxylating) (rxn05343_c0), EC 2.3.1.180
   H+ + Octanoyl-ACP + Malonyl-acyl-carrierprotein- -> CO2 + 3-oxodecanoyl-acp + ACP  (cytosol)
   Genes: NP_414579.4 or NP_415609.1 or NP_415613.1 or NP_416216.5 or NP_416319.1 or NP_416826.1

9. (3R)-3-Hydroxydecanoyl-[acyl-carrier-protein]:NADP+ oxidoreductase (rxn05338_c0), EC 1.1.1.100
   H+ + NADPH + 3-oxodecanoyl-acp -> NADP + (R)-3-Hydroxydecanoyl-[acyl-carrier protein]  (cytosol)
   Genes: NP_414579.4 or NP_415611.1 or NP_416216.5 or NP_416319.1

10. (3R)-3-Hydroxybutanoyl-[acyl-carrier-protein] hydro-lyase (rxn05333_c0), EC 4.2.1.59, 4.2.1.58, 4.2.1.60, 4.2.1.61
   (R)-3-Hydroxydecanoyl-[acyl-carrier protein] <-> H2O + (2E)-Decenoyl-[acp]  (cytosol)
   Genes: NP_414579.4 or NP_414722.1 or NP_415474.1 or NP_416216.5 or NP_416319.1

11. Decanoyl-[acyl-carrier protein]:malonyl-CoA C-acyltransferase(decarboxylating, oxoacyl- and enoyl-reducing) (rxn05327_c0), EC 1.3.1.9
   H+ + NADH + (2E)-Decenoyl-[acp] -> NAD + Decanoyl-ACP  (cytosol)
   Genes: NP_414579.4 or NP_415804.1 or NP_416216.5 or NP_416319.1

12. Decanoyl-[acyl-carrier protein]:malonyl-[acyl-carrier-protein] C-acyltransferase (decarboxylating) (rxn05348_c0), EC 2.3.1.180
   H+ + Decanoyl-ACP + Malonyl-acyl-carrierprotein- -> CO2 + 3-oxododecanoyl-acp + ACP  (cytosol)
   Genes: NP_414579.4 or NP_415609.1 or NP_415613.1 or NP_416216.5 or NP_416319.1 or NP_416826.1

13. (3R)-3-Hydroxydodecanoyl-[acyl-carrier-protein]:NADP+ oxidoreductase (rxn05340_c0), EC 1.1.1.100
   NADP + D-3-Hydroxydodecanoyl-[acp] <-> H+ + NADPH + 3-oxododecanoyl-acp  (cytosol)
   Genes: NP_414579.4 or NP_415611.1 or NP_416216.5 or NP_416319.1

14. fatty-acyl-ACP hydrolase (rxn08433_c0), EC 3.1.2.14
   H2O + Decanoyl-ACP -> H+ + ACP + Decanoate  (cytosol)
   Genes: NP_415027.1

15. Decanoyl-[acyl-carrier protein]:malonyl-CoA C-acyltransferase(decarboxylating, oxoacyl- and enoyl-reducing and thioester-hydrolysing) (rxn05356_c0), EC 2.3.1.86, 2.3.1.85
   H+ + NADPH + (2E)-Decenoyl-[acp] -> NADP + Decanoyl-ACP  (cytosol)
   Genes: NP_414579.4 or NP_415804.1 or NP_416216.5 or NP_416319.1

16. Tetradecanoyl-[acyl-carrier protein]:malonyl-[acyl-carrier-protein] C-acyltransferase (decarboxylating) (rxn05344_c0), EC 2.3.1.180
   H+ + Myristoyl-ACP + Malonyl-acyl-carrierprotein- -> CO2 + 3-oxohexadecanoyl-acp + ACP  (cytosol)
   Genes: NP_414579.4 or NP_415609.1 or NP_415613.1 or NP_416216.5 or NP_416319.1 or NP_416826.1

17. (3R)-3-Hydroxypalmitoyl-[acyl-carrier-protein]:NADP+ oxidoreductase (rxn05336_c0), EC 1.1.1.100
   NADP + R-3-hydroxypalmitoyl-acyl-carrierprotein- <-> H+ + NADPH + 3-oxohexadecanoyl-acp  (cytosol)
   Genes: NP_414579.4 or NP_415611.1 or NP_416216.5 or NP_416319.1

18. dodecanoyl-[acyl-carrier-protein]:malonyl-[acyl-carrier-protein] C-acyltransferase (decarboxylating) (rxn05345_c0), EC 2.3.1.180
   H+ + Dodecanoyl-ACP + Malonyl-acyl-carrierprotein- -> CO2 + 3-oxotetradecanoyl-acp + ACP  (cytosol)
   Genes: NP_414579.4 or NP_415609.1 or NP_415613.1 or NP_416216.5 or NP_416319.1 or NP_416826.1

19. (3R)-3-Hydroxytetradecanoyl-[acyl-carrier-protein]:NADP+ oxidoreductase (rxn05342_c0), EC 1.1.1.100
   NADP + HMA <-> H+ + NADPH + 3-oxotetradecanoyl-acp  (cytosol)
   Genes: NP_414579.4 or NP_415611.1 or NP_416216.5 or NP_416319.1

20. hexanoyl-[acyl-carrier protein]:malonyl-[acyl-carrier-protein] C-acyltransferase (decarboxylating) (rxn05350_c0), EC 2.3.1.180
   H+ + Hexanoyl-ACP + Malonyl-acyl-carrierprotein- -> CO2 + 3-oxooctanoyl-acp + ACP  (cytosol)
   Genes: NP_414579.4 or NP_415609.1 or NP_415613.1 or NP_416216.5 or NP_416319.1 or NP_416826.1

21. (3R)-3-Hydroxyoctanoyl-[acyl-carrier-protein]:NADP+ oxidoreductase (rxn05341_c0), EC 1.1.1.100
   NADP + (R)-3-Hydroxyoctanoyl-[acyl-carrier protein] <-> H+ + NADPH + 3-oxooctanoyl-acp  (cytosol)
   Genes: NP_414579.4 or NP_415611.1 or NP_416216.5 or NP_416319.1

22. Dodecanoyl-[acyl-carrier protein]:malonyl-CoA C-acyltransferase(decarboxylating, oxoacyl- and enoyl-reducing) (rxn05324_c0), EC 1.3.1.9
   H+ + NADH + (2E)-Dodecenoyl-[acp] -> NAD + Dodecanoyl-ACP  (cytosol)
   Genes: NP_414579.4 or NP_415804.1 or NP_416216.5 or NP_416319.1

23. Dodecanoyl-[acyl-carrier-protein] hydrolase (rxn06556_c0), EC 3.1.2.14
   H2O + Dodecanoyl-ACP -> H+ + ACP + ddca  (cytosol)
   Genes: NP_415027.1 or NP_417926.1

24. (3R)-3-Hydroxybutanoyl-[acyl-carrier-protein] hydro-lyase (rxn05330_c0), EC 4.2.1.59, 4.2.1.58, 4.2.1.60, 4.2.1.61
   D-3-Hydroxyhexanoyl-[acp] <-> H2O + (2E)-Hexenoyl-[acp]  (cytosol)
   Genes: NP_414579.4 or NP_414722.1 or NP_415474.1 or NP_416216.5 or NP_416319.1

25. Hexanoyl-[acyl-carrier protein]:malonyl-CoA C-acyltransferase(decarboxylating, oxoacyl- and enoyl-reducing) (rxn05326_c0), EC 1.3.1.9
   H+ + NADH + (2E)-Hexenoyl-[acp] -> NAD + Hexanoyl-ACP  (cytosol)
   Genes: NP_414579.4 or NP_415804.1 or NP_416216.5 or NP_416319.1

26. Hexanoyl-[acyl-carrier protein]:oxoacyl- and enoyl-reducing and thioester-hydrolysing) (rxn05357_c0), EC 2.3.1.86, 2.3.1.85
   H+ + NADPH + (2E)-Hexenoyl-[acp] -> NADP + Hexanoyl-ACP  (cytosol)
   Genes: NP_414579.4 or NP_415804.1 or NP_416216.5 or NP_416319.1

27. (3R)-3-Hydroxypalmitoyl-[acyl-carrier-protein] hydro-lyase (rxn05332_c0), EC 4.2.1.59, 4.2.1.58, 4.2.1.60, 4.2.1.61
   R-3-hydroxypalmitoyl-acyl-carrierprotein- <-> H2O + (2E)-Hexadecenoyl-[acp]  (cytosol)
   Genes: NP_414579.4 or NP_414722.1 or NP_415474.1 or NP_416216.5 or NP_416319.1

28. Hexadecanoyl-[acyl-carrier protein]:malonyl-CoA C-acyltransferase(decarboxylating, oxoacyl- and enoyl-reducing) (rxn05328_c0), EC 1.3.1.9
   H+ + NADH + (2E)-Hexadecenoyl-[acp] -> NAD + hexadecanoyl-acp  (cytosol)
   Genes: NP_414579.4 or NP_415804.1 or NP_416216.5 or NP_416319.1

29. Hexadecanoyl-[acyl-carrier protein:malonyl-CoA C-acyltransferase(decarboxylating, oxoacyl- and enoyl-reducing and thioester-hydrolysing) (rxn05354_c0), EC 2.3.1.86, 2.3.1.85
   H+ + NADPH + (2E)-Hexadecenoyl-[acp] -> NADP + hexadecanoyl-acp  (cytosol)
   Genes: NP_414579.4 or NP_415804.1 or NP_416216.5 or NP_416319.1

30. (3R)-3-Hydroxybutanoyl-[acyl-carrier-protein] hydro-lyase (rxn05334_c0), EC 4.2.1.59, 4.2.1.58, 4.2.1.60, 4.2.1.61
   (R)-3-Hydroxyoctanoyl-[acyl-carrier protein] -> H2O + (2E)-Octenoyl-[acp]  (cytosol)
   Genes: NP_414579.4 or NP_414722.1 or NP_415474.1 or NP_416216.5 or NP_416319.1

31. Octanoyl-[acyl-carrier protein]:malonyl-CoA C-acyltransferase(decarboxylating, oxoacyl- and enoyl-reducing) (rxn05325_c0), EC 1.3.1.9
   H+ + NADH + (2E)-Octenoyl-[acp] -> NAD + Octanoyl-ACP  (cytosol)
   Genes: NP_414579.4 or NP_415804.1 or NP_416216.5 or NP_416319.1

32. fatty-acyl-ACP hydrolase (rxn08438_c0), EC 3.1.2.14
   H2O + Octanoyl-ACP -> H+ + ACP + octanoate  (cytosol)
   Genes: NP_415027.1

33. Octanoyl-[acyl-carrier protein]:malonyl-CoA C-acyltransferase(decarboxylating, oxoacyl- and enoyl-reducing and thioester-hydrolysing) (rxn05352_c0), EC 2.3.1.86, 2.3.1.85
   H+ + NADPH + (2E)-Octenoyl-[acp] -> NADP + Octanoyl-ACP  (cytosol)
   Genes: NP_414579.4 or NP_415804.1 or NP_416216.5 or NP_416319.1

34. (3R)-3-Hydroxypalmitoyl-[acyl-carrier-protein] hydro-lyase (rxn05335_c0), EC 4.2.1.59, 4.2.1.58, 4.2.1.60, 4.2.1.61
   HMA <-> H2O + (2E)-Tetradecenoyl-[acp]  (cytosol)
   Genes: NP_414579.4 or NP_414722.1 or NP_415474.1 or NP_416216.5 or NP_416319.1

35. Tetradecanoyl-[acyl-carrier protein]:malonyl-CoA C-acyltransferase(decarboxylating, oxoacyl- and enoyl-reducing) (rxn05323_c0), EC 1.3.1.9
   H+ + NADH + (2E)-Tetradecenoyl-[acp] -> NAD + Myristoyl-ACP  (cytosol)
   Genes: NP_414579.4 or NP_415804.1 or NP_416216.5 or NP_416319.1

36. fatty-acyl-ACP hydrolase (rxn08434_c0), EC 3.1.2.14
   H2O + Myristoyl-ACP -> H+ + ACP + Myristic acid  (cytosol)
   Genes: NP_415027.1

37. Tetradecanoyl-[acyl-carrier protein]:malonyl-CoA C-acyltransferase(decarboxylating, oxoacyl- and enoyl-reducing and thioester-hydrolysing) (rxn05351_c0), EC 2.3.1.86, 2.3.1.85
   H+ + NADPH + (2E)-Tetradecenoyl-[acp] -> NADP + Myristoyl-ACP  (cytosol)
   Genes: NP_414579.4 or NP_415804.1 or NP_416216.5 or NP_416319.1

38. Dodecanoyl-[acyl-carrier protein]: malonyl-CoA C-acyltransferase(decarboxylating, oxoacyl- and enoyl-reducing and thioester-hydrolysing) (rxn05355_c0), EC 2.3.1.86, 2.3.1.85
   H+ + NADPH + (2E)-Dodecenoyl-[acp] -> NADP + Dodecanoyl-ACP  (cytosol)
   Genes: NP_414579.4 or NP_415804.1 or NP_416216.5 or NP_416319.1

39. fatty-acyl-ACP hydrolase (rxn09456_c0), EC 3.1.2.14
   H2O + Octadecanoyl-ACP -> H+ + ACP + ocdca  (cytosol)
   Genes: NP_415027.1

40. RXN-9548 (rxn34724_c0), EC 3.1.2.14
   H2O + Stearoyl-[acyl-carrier protein] -> H+ + ACP + ocdca  (cytosol)
   Genes: NP_415027.1